One subsystem of Path2Models BMID000000141499, a genome-scale metabolic model of Mannheimia succiniciproducens (strain MBEL55E): 6 reactions and 14 genes.
The model assigns no subsystems; reactions are grouped by the KEGG pathway of their KEGG reaction, so a group may be only a fragment of its pathway. Arrows are two-way because the pipeline did not curate directions.

- H(+) + ADP + phosphate + UDP-N-acetylmuramoyl-L-alanyl-D-glutamate(4-) ⇌ UDP-N-acetylmuramoyl-L-alaninate(3-) + ATP + D-glutamate in the intracellular. UDP-N-acetylmuramoyl-L-alanine:D-glutamate ligase(ADP-forming) (EC 6.3.2.9), encoded by MS1669 or MetaCyc_GHGM_1719_MONOMER. KEGG R02783.
- L-glutamate ⇌ D-glutamate in the intracellular. glutamate racemase (EC 5.1.1.3), encoded by MS1734 or MetaCyc_GHGM_1787_MONOMER. KEGG R00260.
- H(+) + UDP-N-acetylmuramoyl-L-alaninate(3-) + ADP + phosphate ⇌ ATP + L-alanine zwitterion + UDP-N-acetyl-alpha-D-muramate in the intracellular. UDP-N-acetylmuramate:L-alanine ligase (ADP-forming) (EC 6.3.2.8), encoded by MS1666 or MetaCyc_GHGM_1716_MONOMER. KEGG R03193.
- H2O + L-glutamine zwitterion ⇌ NH4(+) + L-glutamate in the intracellular. L-Glutamine amidohydrolase (EC 1.4.1.13, 1.4.7.1, 3.5.1.2, 3.5.1.38, 4.3.3.6, 6.3.5.4, 6.3.5.5), encoded by MS0262 or MetaCyc_GHGM_758_MONOMER or MetaCyc_GHGM_1534_MONOMER or MetaCyc_GHGM_2295_MONOMER or MetaCyc_GHGM_2296_MONOMER. KEGG R00256.
- H2O + NADP(+) + L-glutamate ⇌ H(+) + NH4(+) + 2-oxoglutarate + NADPH in the intracellular. L-Glutamate:NADP+ oxidoreductase (deaminating) (EC 1.4.1.13, 1.4.1.2, 1.4.1.3, 1.4.1.4), encoded by MS0196 or MS1031 or MetaCyc_GHGM_758_MONOMER or MetaCyc_GHGM_200_MONOMER. KEGG R00248.
- H2O + NAD(+) + L-glutamate ⇌ H(+) + NADH(2-) + NH4(+) + 2-oxoglutarate in the intracellular. L-glutamate:NAD+ oxidoreductase (deaminating) (EC 1.4.1.2, 1.4.1.3, 1.4.1.4), encoded by MS0196 or MS1031. KEGG R00243.

Genes: MS0196, MS1031, MetaCyc_GHGM_758_MONOMER, MetaCyc_GHGM_200_MONOMER, MS1666, MetaCyc_GHGM_1716_MONOMER, MS1669, MetaCyc_GHGM_1719_MONOMER, MS1734, MetaCyc_GHGM_1787_MONOMER, MS0262, MetaCyc_GHGM_1534_MONOMER, MetaCyc_GHGM_2295_MONOMER, MetaCyc_GHGM_2296_MONOMER

Subsystem: D-Glutamine and D-glutamate metabolism